One subsystem of Alcanivorax-pacificus (paromita98/RECONSTRUCTION-OF-GENOME-SCALE-METABOLIC-MODEL), a genome-scale metabolic model of Isoalcanivorax pacificus: 47 reactions.

1. Butanoate:CoA ligase (AMP-forming), EC 6.2.1.3
   ATP + CoA + Butyrate => PPi + H+ + AMP + Butyryl-CoA  (cytosol)

2. FACOAL140(ISO), EC 6.2.1.3
   ATP + CoA + fa1 => PPi + AMP + fa1coa  (cytosol)

3. FACOAL150(anteiso), EC 6.2.1.3
   ATP + CoA + fa4 => PPi + AMP + fa4coa  (cytosol)

4. FACOAL150(ISO), EC 6.2.1.3
   ATP + CoA + fa3 => PPi + AMP + fa3coa  (cytosol)

5. FACOAL160(ISO), EC 6.2.1.3
   ATP + CoA + fa6 => PPi + AMP + fa6coa  (cytosol)

6. FACOAL170(anteiso), EC 6.2.1.3
   ATP + CoA + fa12 => PPi + AMP + fa12coa  (cytosol)

7. FACOAL170(ISO), EC 6.2.1.3
   ATP + CoA + fa11 => PPi + AMP + fa11coa  (cytosol)

8. fatty-acid-CoA ligase (decanoate transport via vectoral Co-A coupling), EC 6.2.1.3
   ATP [cytosol] + CoA [cytosol] + H+ [extracellular space] + Decanoate [extracellular space] => PPi [cytosol] + 2 H+ [cytosol] + AMP [cytosol] + Decanoyl-CoA [cytosol]

9. decanoyl-CoA hydrolase, EC 3.1.2.2
   H2O + Decanoyl-CoA => H+ + CoA + Decanoate  (cytosol)

10. fatty-acid--CoA ligase (decanoate), peroxisomal, EC 6.2.1.3
   ATP + CoA + Decanoate => PPi + H+ + AMP + Decanoyl-CoA  (cytosol)

11. fatty-acid-CoA ligase (dodecanoate transport via vectoral Co-A coupling), EC 6.2.1.3
   ATP [cytosol] + CoA [cytosol] + H+ [extracellular space] + ddca [extracellular space] => PPi [cytosol] + 2 H+ [cytosol] + AMP [cytosol] + Lauroyl-CoA [cytosol]

12. lauroyl-CoA hydrolase, EC 3.1.2.2
   H2O + Lauroyl-CoA => H+ + CoA + ddca  (cytosol)

13. acyl-coenzyme A ligase, EC 6.2.1.3
   ATP + CoA + ddca => PPi + H+ + AMP + Lauroyl-CoA  (cytosol)

14. fatty-acid-CoA ligase (tetradecanoate transport via vectoral Co-A coupling), EC 6.2.1.3
   ATP [cytosol] + CoA [cytosol] + H+ [extracellular space] + Myristic acid [extracellular space] => PPi [cytosol] + 2 H+ [cytosol] + AMP [cytosol] + Myristoyl-CoA [cytosol]

15. myristoyl-CoA hydrolase, EC 3.1.2.2
   H2O + Myristoyl-CoA => H+ + CoA + Myristic acid  (cytosol)

16. acyl-coenzyme A ligase, EC 6.2.1.3
   ATP + CoA + Myristic acid => PPi + H+ + AMP + Myristoyl-CoA  (cytosol)

17. fatty-acid-CoA ligase (tetradecenoate transport via vectoral Co-A coupling), EC 6.2.1.3
   ATP [cytosol] + CoA [cytosol] + H+ [extracellular space] + tetradecenoate [extracellular space] => PPi [cytosol] + H+ [cytosol] + AMP [cytosol] + Tetradecenoyl-CoA [cytosol]

18. fatty-acid-CoA ligase (hexadecanoate transport via vectoral Co-A coupling), EC 6.2.1.3
   ATP [cytosol] + CoA [cytosol] + H+ [extracellular space] + Palmitate [extracellular space] => PPi [cytosol] + 2 H+ [cytosol] + AMP [cytosol] + Palmitoyl-CoA [cytosol]

19. Palmitoyl-CoA hydrolase, EC 3.1.2.2
   H2O + Palmitoyl-CoA => H+ + CoA + Palmitate  (cytosol)

20. Palmitate:CoA ligase (AMP-forming), EC 6.2.1.3
   ATP + CoA + Palmitate => PPi + H+ + AMP + Palmitoyl-CoA  (cytosol)

21. fatty-acid-CoA ligase (hexadecenoate transport via vectoral Co-A coupling), EC 6.2.1.3
   ATP [cytosol] + CoA [cytosol] + H+ [extracellular space] + hexadecenoate [extracellular space] => PPi [cytosol] + H+ [cytosol] + AMP [cytosol] + Hexadecenoyl-CoA [cytosol]

22. fatty-acid-CoA ligase (octadecanoate transport via vectoral Co-A coupling), EC 6.2.1.3
   ATP [cytosol] + CoA [cytosol] + H+ [extracellular space] + ocdca [extracellular space] => PPi [cytosol] + 2 H+ [cytosol] + AMP [cytosol] + strcoa [cytosol]

23. Stearoyl-CoA hydrolase, EC 3.1.2.2
   H2O + strcoa => H+ + CoA + ocdca  (cytosol)

24. acyl-coenzyme A ligase, EC 6.2.1.3
   ATP + CoA + ocdca => PPi + H+ + AMP + strcoa  (cytosol)

25. fatty-acid-CoA ligase (octadecenoate transport via vectoral Co-A coupling), EC 6.2.1.3
   ATP [cytosol] + CoA [cytosol] + H+ [extracellular space] + octadecenoate [extracellular space] => PPi [cytosol] + H+ [cytosol] + AMP [cytosol] + Octadecenoyl-CoA [cytosol]

26. fatty-acid-CoA ligase (hexanoate transport via vectoral Co-A coupling), EC 6.2.1.3
   ATP [cytosol] + CoA [cytosol] + H+ [extracellular space] + Hexanoate [extracellular space] => PPi [cytosol] + 2 H+ [cytosol] + AMP [cytosol] + Hexanoyl-CoA [cytosol]

27. fatty-acid-CoA ligase (octanoate transport via vectoral Co-A coupling), EC 6.2.1.3
   ATP [cytosol] + CoA [cytosol] + H+ [extracellular space] + octanoate [extracellular space] => PPi [cytosol] + 2 H+ [cytosol] + AMP [cytosol] + Octanoyl-CoA [cytosol]

28. octanoyl-CoA ligase, EC 6.2.1.3
   ATP + CoA + octanoate => PPi + H+ + AMP + Octanoyl-CoA  (cytosol)

29. fatty-acid--CoA ligase (octadecynoate), EC 6.2.1.3
   ATP + CoA + octadecynoate => PPi + AMP + Octadecynoyl-CoA  (cytosol)

30. fatty-acid--CoA ligase (Iso-C16:1), EC 6.2.1.3
   ATP + CoA + Fatty acid (Iso-C16:1) <=> PPi + H+ + AMP + Iso-C16:1 CoA  (cytosol)

31. fatty-acid--CoA ligase (anteiso-C17:1), EC 6.2.1.3
   ATP + CoA + Fatty acid (Anteiso-C17:1) <=> PPi + H+ + AMP + Anteiso-C17:1 CoA  (cytosol)

32. fatty-acid--CoA ligase (Iso-C17:1), EC 6.2.1.3
   ATP + CoA + Fatty acid (Iso-C17:1) <=> PPi + H+ + AMP + Iso-C17:1 CoA  (cytosol)

33. fatty-acid--CoA ligase (Iso-C14:0), EC 6.2.1.3
   ATP + CoA + fa1 => PPi + AMP + Iso-C14:0 CoA  (cytosol)

34. fatty-acid--CoA ligase (anteiso-C15:0), EC 6.2.1.3
   ATP + CoA + fa4 => PPi + AMP + Anteiso-C15:0 CoA  (cytosol)

35. fatty-acid--CoA ligase (Iso-C15:0), EC 6.2.1.3
   ATP + CoA + fa3 => PPi + AMP + Iso-C15:0 CoA  (cytosol)

36. fatty-acid--CoA ligase (Iso-C16:0), EC 6.2.1.3
   ATP + CoA + fa6 => PPi + AMP + Iso-C16:0 CoA  (cytosol)

37. fatty-acid--CoA ligase (Iso-C17:0), EC 6.2.1.3
   ATP + CoA + fa11 => PPi + AMP + Iso-C17:0 CoA  (cytosol)

38. Icosanoyl-CoA hydrolase, EC 3.1.2.2
   H2O + Icosanoyl-CoA => 2 H+ + CoA + Arachidic acid  (cytosol)

39. Oleoyl-CoA hydrolase, EC 3.1.2.2
   H2O + Oleoyl-CoA => H+ + CoA + Oleate  (cytosol)

40. acyl coa transferase (c18:1(c9)), EC 6.2.1.3
   ATP + CoA + Oleate => PPi + H+ + AMP + cis-octadec-9-enoyl-coa  (cytosol)

41. Linoleoyl-CoA hydrolase, EC 3.1.2.2
   H2O + Linoleoyl-CoA => 2 H+ + CoA + Linoleate  (cytosol)

42. rxn11713, EC 3.1.2.2
   H2O + alpha-Linolenoyl-CoA => 2 H+ + CoA + Linolenate  (cytosol)

43. rxn11714, EC 3.1.2.2
   H2O + (5Z,8Z,11Z,14Z,17Z)-Icosapentaenoyl-CoA => 2 H+ + CoA + Eicosapentaenoic acid  (cytosol)

44. rxn11715, EC 3.1.2.2
   H2O + (4Z,7Z,10Z,13Z,16Z,19Z)-Docosahexaenoyl-CoA => 2 H+ + CoA + Docosahexaenoic acid  (cytosol)

45. rxn11716, EC 3.1.2.2
   H2O + gamma-Linolenoyl-CoA => 2 H+ + CoA + Gamolenic acid  (cytosol)

46. rxn11717, EC 3.1.2.2
   H2O + 8,11,14-Icosatrienoyl-CoA => 2 H+ + CoA + 8,11,14-Icosatrienoate  (cytosol)

47. rxn11718, EC 3.1.2.2
   H2O + Arachidonyl-CoA => 2 H+ + CoA + Arachidonate  (cytosol)

Subsystem: stearate biosynthesis I (animals and fungi)